One subsystem of 2702.151 (emmamglass/Gardnerella_Pangenome), a genome-scale metabolic model of Gardnerella vaginalis: 17 reactions and 21 genes.
The model file names no subsystems; reactions are grouped by the subsystem or pathway that their identifiers have in BiGG, VMH, KEGG or MetaCyc, so a group may be only a fragment of its pathway.
Identifiers like gvg:HMPREF0421_20538 are KEGG genes, often of other species, which seem to stand in for this genome's matching genes.

reaction | equation | compartment | EC | gene rule | PMID
2-Phospho-D-glycerate 2,3-phosphomutase | 3-Phosphoglycerate <=> 2-Phospho-D-glycerate | cytosol | 5.4.2.1, 5.4.2.11, 5.4.2.12 | gvg:HMPREF0421_20538 or mib:UY43_C0001G0586 or bths:CNY62_11350 or bcho:BcFMB_06125 | -
14-3-2-protein | 2-Phospho-D-glycerate <=> H2O + Phosphoenolpyruvate | cytosol | 4.2.1.11 | gva:HMPREF0424_0662 | -
ATP:pyruvate 2-O-phosphotransferase | ADP + Phosphoenolpyruvate + H+ <=> ATP + Pyruvate | cytosol | 2.7.1.40 | gva:HMPREF0424_0607 | -
pyruvate dehydrogenase E1 component alpha subunit | Pyruvate + TPP + H+ => CO2 + 2-Hydroxyethyl-ThPP | cytosol | 1.2.4.1, 2.2.1.6, 4.1.1.1 | gva:HMPREF0424_1043 | -
(S)-Lactate:NAD+ oxidoreductase | L-Lactate + NAD <=> NADH + Pyruvate + H+ | cytosol | 1.1.1.27 | gva:HMPREF0424_0663 | -
3-PGK | ATP + 3-Phosphoglycerate <=> ADP + 1,3-Bisphospho-D-glycerate | cytosol | 2.7.2.3 | gva:HMPREF0424_0908 or dsd:GD606_04755 | -
3-phosphoglyceraldehyde dehydrogenase | NAD + Phosphate + Glyceraldehyde3-phosphate <=> 1,3-Bisphospho-D-glycerate + NADH + H+ | cytosol | 1.2.1.12, 1.2.1.59 | gva:HMPREF0424_0471 | -
Phosphoglucomutase | Glucose-1-phosphate <=> D-glucose-6-phosphate | cytosol | 5.4.2.2, 5.4.2.5 | gvg:HMPREF0421_20388 or stur:STURON_00823 | -
Glucose-6-Phosphate Isomerase | D-glucose-6-phosphate <=> beta-D-Glucose 6-phosphate | cytosol | 5.1.3.15, 5.3.1.9 | sniv:SFSGTM_15350 or gva:HMPREF0424_0343 | -
Glucose-6-Phosphate Isomerase | beta-D-Glucose 6-phosphate <=> D-fructose-6-phosphate | cytosol | 5.3.1.9 | sniv:SFSGTM_15350 or gva:HMPREF0424_0343 | -
ALCOHOL-DEHYDROG-RXN | Ethanol + NAD <=> NADH + H+ + Acetaldehyde | cytosol | 1.1.1.1, 1.1.1.71 | gva:HMPREF0424_0254 | -
Alpha-D-Glucose-1-Phosphate Phosphohydrolase | H2O + Glucose-1-phosphate => Phosphate + ALPHA-D-GLUCOSE | cytosol | 3.1.3.10 | gvh:HMPREF9231_1023 | -
Polyphosphate:D-glucose 6-phosphotransferase | ALPHA-D-GLUCOSE => 6-O-phosphonato-alpha-D-glucopyranose | cytosol | 2.7.1.63 | gva:HMPREF0424_0820 | -
RXN-6182 | 6-O-phosphonato-alpha-D-glucopyranose <=> 6-O-phosphonato-beta-D-fructofuranose | cytosol | 5.3.1.9 | sniv:SFSGTM_15350 or gva:HMPREF0424_0343 | -
Polyphosphate:D-glucose 6-phosphotransferase | beta-D-Glucose => beta-D-Glucose 6-phosphate | cytosol | 2.7.1.63 | gva:HMPREF0424_0820 | -
1,6-Diphosphofructose aldolase | 1,6-di-O-phosphonato-beta-D-fructofuranose <=> Glycerone-phosphate + Glyceraldehyde3-phosphate | cytosol | 4.1.2.13 | gva:HMPREF0424_0114 | -
Triosephosphate Isomerase | Glyceraldehyde3-phosphate <=> Glycerone-phosphate | cytosol | 5.3.1.1 | tgy:X802_05030 or gva:HMPREF0424_0907 | -

Genes: tgy:X802_05030, gva:HMPREF0424_0907, sniv:SFSGTM_15350, gva:HMPREF0424_0343, gvg:HMPREF0421_20538, mib:UY43_C0001G0586, bths:CNY62_11350, bcho:BcFMB_06125, gva:HMPREF0424_0471, gva:HMPREF0424_0908, dsd:GD606_04755, gvg:HMPREF0421_20388, stur:STURON_00823, gva:HMPREF0424_1043, gva:HMPREF0424_0663, gva:HMPREF0424_0607, gva:HMPREF0424_0254, gvh:HMPREF9231_1023, gva:HMPREF0424_0820, gva:HMPREF0424_0662, gva:HMPREF0424_0114

Subsystem: Glycolysis / Gluconeogenesis